Cardiolipin Biosynthesis CL(15:0/15:0/i-16:0/i-16:0) (SMP0204579)

Organism: Homo sapiens
Category: Metabolic

Description:
Cardiolipin (CL) is an important component of the inner mitochondrial membrane where it constitutes about 20% of the total lipid composition. It is essential for the optimal function of numerous enzymes that are involved in mitochondrial energy metabolism (Wikipedia). Cardiolipin biosynthesis occurs mainly in the mitochondria, but there also exists an alternative synthesis route for CDP-diacylglycerol that takes place in the endoplasmic reticulum. This second route may supplement this pathway. All membrane-localized enzymes are coloured dark green in the image. First, dihydroxyacetone phosphate (or glycerone phosphate) from glycolysis is used by the cytosolic enzyme glycerol-3-phosphate dehydrogenase [NAD(+)] to synthesize sn-glycerol 3-phosphate. Second, the mitochondrial outer membrane enzyme glycerol-3-phosphate acyltransferase esterifies an acyl-group to the sn-1 position of sn-glycerol 3-phosphate to form 1-acyl-sn-glycerol 3-phosphate (lysophosphatidic acid or LPA). Third, the enzyme 1-acyl-sn-glycerol-3-phosphate acyltransferase converts LPA into phosphatidic acid (PA or 1,2-diacyl-sn-glycerol 3-phosphate) by esterifying an acyl-group to the sn-2 position of the glycerol backbone. PA is then transferred to the inner mitochondrial membrane to continue cardiolipin synthesis. Fourth, magnesium-dependent phosphatidate cytidylyltransferase catalyzes the conversion of PA into CDP-diacylglycerol. Fifth, CDP-diacylglycerol--glycerol-3-phosphate 3-phosphatidyltransferase synthesizes phosphatidylglycerophosphate (PGP). Sixth, phosphatidylglycerophosphatase and protein-tyrosine phosphatase dephosphorylates PGP to form phosphatidylglycerol (PG). Last, cardiolipin synthase catalyzes the synthesis of cardiolipin by transferring a phosphatidyl group from a second CDP-diacylglycerol to PG. It requires a divalent metal cation cofactor.

Reactions among these elements:
1. Dihydroxyacetone phosphate + NADH => Glycerol 3-phosphate + NAD; catalyst: Glycerol-3-phosphate dehydrogenase [NAD(+)], cytoplasmic (GPD1)
2. CDP-DG(15:0/15:0) + Glycerol 3-phosphate => PGP(15:0/15:0) + Cytidine monophosphate; catalyst: CDP-diacylglycerol--glycerol-3-phosphate 3-phosphatidyltransferase, mitochondrial
3. Pentadecanoyl-CoA + Glycerol 3-phosphate => Coenzyme A + LysoPA(15:0/0:0); catalyst: Glycerol-3-phosphate acyltransferase (GPAM), glycerol-3-phosphate acyltransferase
4. LysoPA(15:0/0:0) + Pentadecanoyl-CoA => Coenzyme A + PA(15:0/15:0); catalyst: 1-Acyl-sn-glycerol-3-phosphate acyltransferase epsilon

Proteins:
Glycerol-3-phosphate dehydrogenase [NAD(+)], cytoplasmic (GPD1, P21695); 1-Acyl-sn-glycerol-3-phosphate acyltransferase epsilon (AGPAT5, Q9NUQ2); Phosphatidate cytidylyltransferase 2 (CDS2, O95674); CDP-diacylglycerol--glycerol-3-phosphate 3-phosphatidyltransferase, mitochondrial (PGS1, Q32NB8); Phosphatidylglycerophosphatase and protein-tyrosine phosphatase 1 (PTPMT1, Q8WUK0); Cardiolipin synthase (CRLS1, Q9UJA2); Glycerol-3-phosphate acyltransferase

Genes in the diagram:
GPAM

Metabolites:
CDP-DG(15:0/15:0); CDP-DG(i-16:0/i-16:0); Coenzyme A; Cytidine monophosphate; Cytidine triphosphate; Dihydroxyacetone phosphate; Glycerol 3-phosphate; Hydrogen Ion; LysoPA(15:0/0:0); NAD; NADH; PA(15:0/15:0); Pentadecanoyl-CoA; PG(16:0/16:0); PGP(15:0/15:0); Phosphate; Pyrophosphate; Water

References:
PMID 16678169, PMID 21173190, PMID 22409430, PMID 18238778, PMID 24549054, PMID 7772607, PMID 14702039, PMID 17974005